One subsystem of Path2Models BMID000000140404, a genome-scale metabolic model of Rattus norvegicus: 20 reactions and 41 genes.
The model assigns no subsystems; reactions are grouped by the KEGG pathway of their KEGG reaction, so a group may be only a fragment of its pathway. Arrows are two-way because the pipeline did not curate directions.

1. D-fructose-1,6-bisphosphate D-glyceraldehyde-3-phosphate-lyase (glycerone-phosphate-forming), EC 4.1.2.13
   D-fructofuranose 1,6-bisphosphate(4-) ⇌ D-glyceraldehyde 3-phosphate + glycerone phosphate  (intracellular)
   Genes: Aldoa or Aldob or Aldoc or Aldoart2

2. ATP:glycerone phosphotransferase, EC 2.7.1.29
   H(+) + ADP + glycerone phosphate ⇌ ATP + glycerone  (intracellular)
   Genes: Tkfc

3. ATP:D-fructose-6-phosphate 1-phosphotransferase, EC 2.7.1.11
   H(+) + D-fructofuranose 1,6-bisphosphate(4-) + ADP ⇌ ATP + beta-D-fructofuranose 6-phosphate(2-)  (intracellular)
   Genes: Pfkl or Pfkp or Pfkm or Fbp2 or Fbp1

4. D-Fructose-1,6-bisphosphate 1-phosphohydrolase, EC 3.1.3.11
   H2O + D-fructofuranose 1,6-bisphosphate(4-) ⇌ beta-D-fructofuranose 6-phosphate(2-) + phosphate  (intracellular)
   Genes: Fbp2 or Fbp1 or Pfkl or Pfkp or Pfkm

5. Acetate:CoA ligase (AMP-forming), EC 6.2.1.1
   diphosphate(3-) + AMP + acetyl-CoA(4-) ⇌ CoA + acetate + ATP  (intracellular)
   Genes: Acss1 or Acss2

6. (S)-malate:NAD+ oxidoreductase, EC 1.1.1.299, 1.1.1.37, 1.1.1.38
   H(+) + NADH(2-) + oxaloacetate ⇌ NAD(+) + (S)-malate  (intracellular)
   Genes: Mdh1 or Mdh2

7. 3-Phospho-D-glycerate:NAD+ 2-oxidoreductase, EC 1.1.1.95
   H(+) + NADH(2-) + 3-phospho-hydroxypyruvate ⇌ 3-phospho-D-glycerate + NAD(+)  (intracellular)
   Genes: Phgdh

8. 2-Phospho-D-glycerate 2,3-phosphomutase, EC 5.4.2.1, 5.4.2.4
   3-phospho-D-glycerate ⇌ 2-phospho-D-glycerate  (intracellular)
   Genes: Pgam1 or Pgam2 or Bpgm

9. 2-phospho-D-glycerate hydro-lyase (phosphoenolpyruvate-forming), EC 4.2.1.11
   H2O + phosphoenolpyruvate ⇌ 2-phospho-D-glycerate  (intracellular)
   Genes: Eno2 or Eno1 or Eno2 or Eno3

10. D-Glycerate:NAD+ 2-oxidoreductase, EC 1.1.1.26, 1.1.1.29, 1.1.1.79, 1.1.1.81
   H(+) + NADH(2-) + 3-hydroxypyruvate ⇌ D-glycerate + NAD(+)  (intracellular)
   Genes: Grhpr

11. methanol:NAD+ oxidoreductase, EC 1.1.1.244
   H(+) + NADH(2-) + formaldehyde ⇌ methanol + NAD(+)  (intracellular)
   Genes: Cat or Prdx6

12. Methanol:oxygen oxidereductase, EC 1.1.3.13
   hydrogen peroxide + formaldehyde ⇌ methanol + dioxygen  (intracellular)
   Genes: Cat or Prdx6

13. methanol:ferricytochrome-c oxidoreductase, EC 1.1.2.7
   2 H(+) + 2 ferrocytochrome c + formaldehyde ⇌ methanol + 2 ferricytochrome c  (intracellular)
   Genes: Cat or Prdx6

14. 3-Phosphoserine:2-oxoglutarate aminotransferase, EC 2.6.1.52
   2-oxoglutarate + O-phospho-L-serine ⇌ 3-phospho-hydroxypyruvate + L-glutamate  (intracellular)
   Genes: Psat1

15. O-phospho-L-serine phosphohydrolase, EC 3.1.3.2, 3.1.3.26, 3.1.3.3, 3.1.3.8
   H2O + O-phospho-L-serine ⇌ L-serine + phosphate  (intracellular)
   Genes: Psph

16. L-Serine:glyoxylate aminotransferase, EC 2.6.1.45
   L-serine + glyoxylate ⇌ glycine + 3-hydroxypyruvate  (intracellular)
   Genes: Agxt

17. 5,10-Methylenetetrahydrofolate:glycine hydroxymethyltransferase, EC 2.1.2.1
   (6R)-5,10-methylenetetrahydrofolate + H2O + glycine ⇌ L-serine + (6S)-5,6,7,8-tetrahydrofolate  (intracellular)
   Genes: Shmt1 or Shmt2 or Amt

18. phosphate:oxaloacetate carboxy-lyase (adding phosphate;phosphoenolpyruvate-forming), EC 4.1.1.31
   H(+) + oxaloacetate + phosphate ⇌ CO(2) + H2O + phosphoenolpyruvate  (intracellular)
   Genes: Pck2 or Pck1

19. pyruvate:ferredoxin 2-oxidoreductase (CoA-acetylating), EC 1.2.7.-, 1.2.7.1
   H(+) + CO(2) + reduced ferredoxin + acetyl-CoA(4-) ⇌ CoA + oxidized ferredoxin + pyruvate  (intracellular)
   Genes: Pdha2 or Pdhb or Pdha1 or Dld or Pdhx or Dlat

20. ATP:pyruvate,water phosphotransferase, EC 2.7.9.2
   H2O + pyruvate + ATP ⇌ 2 H(+) + AMP + phosphoenolpyruvate + phosphate  (intracellular)
   Genes: Pkm-ps20 or Pklr or Pkm

Subsystem: Methane metabolism